Chloroalkane and chloroalkene degradation in Pseudomonas aeruginosa
Subsystem of Pseudomonas_aeruginosa_RMI_SEED_model (liaochen1988/Source_code_for_Pseudomonas_Metabolomics_Paper), a genome-scale metabolic model of Pseudomonas aeruginosa. It holds 3 reactions and 9 genes.
The model file names no subsystems; reactions are grouped by the subsystem or pathway that their identifiers have in BiGG, VMH, KEGG or MetaCyc, so a group may be only a fragment of its pathway.

reaction | equation | compartment | EC | gene rule | PMID
rxn14054_c0: trans-3-Chloro-2-propene-1-ol:NAD+ oxidoreductase | NAD + trans-3-Chloro-2-propene-1-ol <=> NADH + H+ + 3-Chloroallyl aldehyde | cytosol_0 | 1.1.1.1 | fig|287.6626.peg.3127 or fig|287.6626.peg.3916 or fig|287.6626.peg.6352 or fig|287.6626.peg.4933 or fig|287.6626.peg.6102 or fig|287.6626.peg.3915 or fig|287.6626.peg.4056 | -
rxn14089_c0: cis-3-Chloro-2-propene-1-ol:NAD+ oxidoreductase | NAD + cis-3-Chloro-2-propene-1-ol <=> NADH + H+ + cis-3-Chloroallyl aldehyde | cytosol_0 | 1.1.1.1 | fig|287.6626.peg.4056 or fig|287.6626.peg.3127 or fig|287.6626.peg.3916 or fig|287.6626.peg.6102 or fig|287.6626.peg.6352 or fig|287.6626.peg.4933 or fig|287.6626.peg.3915 | -
rxn00428_c0: dichloromethane chloride lyase adding H2O chloride hydrolysing formaldehyde forming | H2O + Dichloromethane <=> Formaldehyde + 2 H+ + 2 Cl- | cytosol_0 | 4.5.1.3 | fig|287.6626.peg.6191 or fig|287.6626.peg.1320 | -

Genes: fig|287.6626.peg.3127, fig|287.6626.peg.3916, fig|287.6626.peg.6352, fig|287.6626.peg.4933, fig|287.6626.peg.6102, fig|287.6626.peg.3915, fig|287.6626.peg.4056, fig|287.6626.peg.6191, fig|287.6626.peg.1320